A KEGG organism pathway
Organism: Cardinium endosymbiont of Sogatella furcifera (Prokaryotes > Bacteria > Bacteroidota > Cardinium)
Derived from the reference map by orthology, which does not show that the pathway is active here.

Genes:
- CE557_630: D-alanine--D-alanine ligase [K01921; EC 6.3.2.4]
- CE557_749: D-alanine--D-alanine ligase [K01921; EC 6.3.2.4]
- CE557_740: alanine racemase [K01798; EC 5.1.1.1, 6.3.2.10]
- CE557_639: UDP-N-acetylmuramoyl-tripeptide--D-alanyl-D-alanine ligase [K01929; EC 6.3.2.10]
- CE557_687: phospho-N-acetylmuramoyl-pentapeptide-transferase [K01000; EC 2.7.8.13]
- CE557_675: undecaprenyldiphospho-muramoylpentapeptide beta-N-acetylglucosaminyltransferase [K02563; EC 2.4.1.227]

This pathway is Vancomycin resistance - Cardinium endosymbiont of Sogatella furcifera.
KEGG pathway cec01502
Class: Human Diseases > Drug resistance: antimicrobial

Vancomycin (VCM) is a glycopeptide antibiotic agent that inhibits the synthesis of peptidolgycan in the production of bacterial cell walls. It is active in most Gram-positive bacteria and acts by binding to the D-Ala-D-Ala C-terminus of pentapeptide, thus blocking the addition of subunits to the peptidoglycan backbone. The resistance to VCM was first described among enterococci in the late 1980s in Europe. Subsequently, vancomycin-resistant enteococci (VRE) have been observed in many countries. The genes encoding resistance are carried on plasmids that can tranfer themselves from cell to cell and on tranponsons that can jump from plamids to the chromosome. Up to now, at least six resistance operon types are characterized, namely VanA, VanB, VanC, VanD, VanE and VanG. The VanA and VanB operons are detected on plasmids or in the chromosome, whereas the rest are found in the chromosome. In addition, Streptomyces, which is non-pathogenic, non-glycopeptide-producing actinomycete, also shows high-level resistance to VCM. In Streptomyces, novel genes (vanK and vanJ) are characterized with no counterparts found in the resistance clusters of pathogenic bacteria. The expression of vancomycin resistance pathway is induced by the VanS-VanR two component system, and D-Ala-D-Lac or D-Ala-D-Ser dipsipeptides are formed in place of D-Ala-D-Ala dipeptide. Thus, VCM cannot bind to pentadepsipeptide[D-Lac] or pentadepsipeptide[D-Ser]. The D-Ala-D-Lac variation shows high levels of resistance to VCM, especially in VanA type, wheras the D-Ala-D-Ser variation shows low levels of resistance. The modified pepidoglycan can interact with cross-linking enzymes (PBPs), thus cell wall is successfully formed.
